Xenobiotics metabolism in Clostridium perfringens F262
Subsystem of AGORA2 Clostridium perfringens F262, a genome-scale metabolic model of Clostridium perfringens F262, version 2.01. It holds 45 reactions and 31 genes.

- 5-Aminoimidazole + CO2 <-> 4-Amino-5-imidazolecarboxylic acid + H+ in the cytosol. 5-Amino-4-imidazole carboxylate synthase, encoded by WP_003481132.1 or WP_003480055.1.
- Aldophosphamide + H+ + NADH <-> Alcophosphamide + NAD+ in the cytosol. alcophosphamide:NAD+ oxidoreductase, encoded by WP_003480631.1 or WP_003479878.1 or HA1_RS14405 or HA1_RS02205 or WP_003474541.1 or WP_003480148.1.
- H2O + NAD+ + o-Formylbenzoic acid <-> 2 H+ + NADH + Phthalate in the cytosol. 2-carboxybenzaldehyde dehydrogenase, encoded by WP_003481927.1 or HA1_RS10940.
- 2-Hydroxy-6-oxo-6-(2-carboxyphenyl)-hexa-2,4-dienoate + H2O <-> H+ + 2-Oxopent-4-enoate + Phthalate in the cytosol. 2-Hydroxy-6-oxo-6-(2-carboxyphenyl)-hexa-2,4-dienoate hydrolase, encoded by HA1_RS07350.
- 2-Hydroxy-6-oxo-(2-aminophenyl)-hexa-2,4-dienoate + H2O <-> anthranilate + H+ + 2-Oxopent-4-enoate in the cytosol. 2-Hydroxy-6-oxo-(2-aminophenyl)-hexa-2,4-dienoate benzoylhydrolase, encoded by HA1_RS07350.
- 2-Hydroxy-6-oxo-octa-2,4-dienoate + H2O <-> H+ + 2-Oxopent-4-enoate + Propionate in the cytosol. 2-Hydroxy-6-oxo-octa-2,4-dienoate acylhydrolase, encoded by HA1_RS07350.
- H+ + 2,3,5-Trichloro-cis,cis-muconate <-> Hydrochloric Acid + 2,5-Dichloro-carboxymethylenebut-2-en-4-olide in the cytosol. 2-chloro-2,5-dihydro-5-oxofuran-2-acetate lyase, encoded by WP_003481996.1.
- 3-Chloro-cis,cis-muconate + H+ <-> Hydrochloric Acid + 4-Carboxymethylenebut-2-en-4-olide in the cytosol. 3-Chloro-cis,cis-muconate cycloisomerisation, encoded by WP_003481996.1.
- Hydrochloric Acid + trans-2-Chlorodienelactone <-> 2,5-Dichloro-cis,cis-muconate + H+ in the cytosol. 2,5-Dichloro-cis,cis-muconate synthase, encoded by WP_003481996.1.
- Dichloromethane + H2O <-> 2 Hydrochloric Acid + formaldehyde in the cytosol. Dichloromethane chloride-lyase (chloride-hydrolysing), encoded by WP_003472686.1.
- formaldehyde + Mycothiol + NAD+ <-> H+ + NADH + S-Formylmycothiol in the cytosol. formaldehyde:NAD+ oxidoreductase (mycothiol-formylating), encoded by HA1_RS10940 or WP_003481927.1.
- Cyclohexylamine + H2O + O2 -> Cyclohexanone + Hydrogen peroxide + Ammonium in the cytosol. Cyclohexylamine:oxygen oxidoreductase (deaminating), encoded by HA1_RS01945 or WP_003480097.1.
- 2-Hydroxymuconate semialdehyde + CO2 <-> 3-Carboxy-2-hydroxymuconate semialdehyde + H+ in the cytosol. 3-Carboxy-2-hydroxymuconate semialdehyde decarboxylase, encoded by WP_003481132.1 or WP_003480055.1.
- Bis(4-chlorophenyl)methane + CO2 <-> Bis(4-chlorophenyl)acetate + H+ in the cytosol. Bis(4-chlorophenyl)methane carboxylase, encoded by WP_003480055.1 or WP_003481132.1.
- cis-3-Chloro-2-propene-1-ol + NAD+ <-> cis-3-Chloroallyl aldehyde + H+ + NADH in the cytosol. cis-3-Chloro-2-propene-1-ol:NAD+ oxidoreductase, encoded by WP_003479878.1 or WP_003480631.1 or HA1_RS02205 or HA1_RS14405 or WP_003474541.1 or WP_003480148.1.
- Cyclopropylmelamine + H2O + H+ <-> N-Cyclopropylammeline + Ammonium in the cytosol. Cyromazine hydrolase, encoded by HA1_RS06730.
- N-Cyclopropylammeline + H2O + H+ <-> N-Cyclopropylammelide + Ammonium in the cytosol. N-Cyclopropylammeline Hydrolase, encoded by HA1_RS06730.
- N-Cyclopropylammelide + H2O + H+ <-> Cyanuric acid + Cyclopropylamine in the cytosol. N-Cyclopropylammelide Hydrolase, encoded by HA1_RS06730.
- 5,6-Dihydro-5-fluorouracil + H2O <-> alpha-Fluoro-beta-ureidopropionic acid + H+ in the cytosol. 5,6-dihydro-5-fluorouracil amidohydrolase, encoded by HA1_RS07155.
- 5-Deoxy-5-fluorocytidine + H2O + H+ <-> 5-Deoxy-5-fluorouridine + Ammonium in the cytosol. 5-deoxy-5-fluorocytidine aminohydrolase, encoded by WP_003481894.1 or HA1_RS10530.
- 2-Fluoro-cis,cis-muconate + H+ <-> 5-Fluoromuconolactone in the cytosol. 5-fluoromuconolactone lyase (decyclizing), encoded by WP_003481996.1.
- 5-Fluorouracil + H+ + 5-Phospho-alpha-D-ribose 1-diphosphate <-> 5-Fluorouridine monophosphate + Diphosphate in the cytosol. 5-fluorouridine monophosphate:diphosphate phospho-alpha-D-ribosyl-transferase, encoded by HA1_RS03410 or WP_003480390.1.
- H2O + SN38 glucuronide <-> D-glucuronate + SN-38 in the cytosol. SN38 glucuronide glucuronosohydrolase, encoded by WP_003479966.1.
- H2O + 2-(2-Hydroxyphenyl)benzenesulfinate <-> 2-Hydroxybiphenyl + H+ + Sulfite in the cytosol. 2-hydroxybiphenyl-2-sulfinate sulfohydrolase, encoded by WP_003480114.1.
- H+ + 2-Hydroxy-1,3-benzenedicarboxylic acid <-> CO2 + Salicylic acid, o-Hydroxybenzoic acid in the cytosol. 2-Hydroxyisophthalate Decarboxylase, encoded by WP_003481132.1 or WP_003480055.1.
- Chloral Hydrate + H+ + NADH -> Trichloroethanol + H2O + NAD+ in the cytosol. Trichloroethanol:NAD+ Oxidoreductase (EC 1.1.1.1), encoded by WP_003474541.1 or WP_003480148.1 or WP_003479878.1 or WP_003480631.1 or HA1_RS14405 or HA1_RS02205. KEGG R07105.
- 2-Hydroxy-4-hydroxymethyl-benzaldehyde + H2O + NAD+ <-> 4-Hydroxymethylsalicylate + 2 H+ + NADH in the cytosol. 4-Hydroxymethylsalicylaldehyde: NAD+ Oxidoreductase, encoded by HA1_RS10940 or WP_003481927.1.
- 1-Hydroxy-2-naphthaldehyde + H2O + NAD+ <-> 1-Hydroxy-2-naphthoate + 2 H+ + NADH in the cytosol. 1-Hydroxy-2-naphthaldehyde: NAD+ Oxidoreductase, encoded by HA1_RS10940 or WP_003481927.1.
- 4-Hydroxy-5-phenyltetrahydro-1,3-oxazin-2-one + NAD+ <-> 5-Phenyl-1,3-oxazinane-2,4-dione + H+ + NADH in the cytosol. 4-hydroxy-5-phenyltetrahydro-1,3-oxazin-2-one:NAD+ oxidoreductase, encoded by WP_003474541.1 or WP_003480148.1 or WP_003479878.1 or WP_003480631.1 or HA1_RS14405 or HA1_RS02205.
- 4-Isopropenyl-2-ketocyclohexane-1-carboxyl-CoA + H2O <-> 3-Isopropenylpimelyl-CoA + H+ in the cytosol. 4-Isopropenyl-2-oxy-cyclohexanecarboxyl-CoA Hydrolase, encoded by HA1_RS07350.
- ATP + Deoxy-5-methylcytidylate <-> 5-Methyldeoxycytidine diphosphate + ADP in the cytosol. ATP:5-methyldeoxycytidine-5-phosphate phosphotransferase, encoded by pyrH [WP_003459788.1].
- H2O + 2-Hydroxy-3-methylbenzaldehyde + NAD+ <-> 3-Methylsalicylate + 2 H+ + NADH in the cytosol. 3-Methylsalicylaldehyde: NAD+ Oxidoreductase, encoded by HA1_RS10940 or WP_003481927.1.
- Thiopurine + 2 H2O + 2 O2 -> 6-Thiourate + 2 Hydrogen peroxide in the cytosol. 6-mercaptopurin:oxygen oxidoreductase, encoded by WP_034823766.1.
- 1-Naphthaldehyde + H2O + NAD+ <-> alpha-Naphthoic acid + 2 H+ + NADH in the cytosol. 1-Naphthaldehyde: NAD+ Oxidoreductase, encoded by HA1_RS10940 or WP_003481927.1.
- 2-Naphthaldehyde + H2O + NAD+ <-> beta-Naphthoic acid + 2 H+ + NADH in the cytosol. 2-Naphthaldehyde: NAD+ Oxidoreductase, encoded by WP_003481927.1 or HA1_RS10940.
- 6-Ketoxycyclohex-1-ene-1-carboxyl-CoA + 2 H2O <-> 3-Hydroxypimelyl-CoA + H+ in the cytosol. 6-oxocyclohex-1-ene-1-carbonyl-CoA hydrolase (decyclizing), encoded by HA1_RS07350.
- 6-Oxo-2-hydroxy-7-(4-chlorophenyl)-3,8,8-trichloroocta-2E,4E,7E- trienoate + H2O <-> 2-(4-Chlorophenyl)-3,3-dichloropropenoate + H+ + 2-Hydroxy-3-chloropenta-2,4-dienoate in the cytosol. 6-Oxo-2-hydroxy-7-(4-chlorophenyl)-3,8,8-trichloroocta-2E,4E,7E-trienoate hydrolase, encoded by HA1_RS07350.
- H2O + Penicillin <-> H+ + Penicilloic acid in the cytosol. Penicillin hydrolase, encoded by HA1_RS07155.
- H2O + Penicillin G -> Benzylpenicilloic acid + H+ in the cytosol. Penicillin G Hydrolase, encoded by HA1_RS07155.
- 2-Phenyl-1,3-propanediol monocarbamate + NAD+ <-> 3-Carbamoyl-2-phenylpropionaldehyde + H+ + NADH in the cytosol. 2-phenyl-1,3-propanediol monocarbamate:NAD+ oxidoreductase, encoded by WP_003479878.1 or WP_003480631.1 or HA1_RS02205 or HA1_RS14405 or WP_003480148.1 or WP_003474541.1.
- ATP + Streptomycin <-> ADP + Streptomycin 6-phosphate in the cytosol. ATP:streptomycin 6-phosphotransferase, encoded by HA1_RS00320.
- Styrene oxide <-> phenylacetaldehyde in the cytosol. Styrene-oxide isomerase, encoded by WP_003481302.1.
- NAD+ + trans-3-Chloro-2-propene-1-ol <-> H+ + NADH + trans-3-Chloroallyl aldehyde in the cytosol. trans-3-Chloro-2-propene-1-ol:NAD+ oxidoreductase, encoded by WP_003479878.1 or WP_003480631.1 or HA1_RS02205 or HA1_RS14405 or WP_003480148.1 or WP_003474541.1.
- 6-Thioinosine 5-monophosphate + H2O + NAD+ <-> 6-Thioxanthine 5-monophosphate + H+ + NADH in the cytosol. 6-thioinosine 5-monophosphate:NAD+ oxidoreductase, encoded by guaB [WP_003454518.1].
- ATP + Viomycin <-> ADP + H+ + O-Phosphoviomycin in the cytosol. ATP:viomycin O-phosphotransferase, encoded by HA1_RS11500 or WP_003479843.1 or I6G60_RS05250 [WP_003455106.1].